Model Exported from COBRA Toolbox (emilpaulitz/PCM): Glycolysis/Gluconeogenesis
Organism: Synechocystis sp. PCC 6803
28 reactions and 28 genes.

1. hexokinase (D-glucose ATP) (HEX1), EC 2.7.1.1
   ATP + D-Glucose => ADP + D-Glucose 6-phosphate + H+  (cytosol)
   Genes: COBRAProtein177 or COBRAProtein178

2. Glucose-6-phosphate isomerase (PGI), EC 5.3.1.9
   D-Glucose 6-phosphate <=> D-Fructose 6-phosphate  (cytosol)
   Genes: COBRAProtein179

3. Phosphofructokinase (PFK), EC 2.7.1.11
   ATP + D-Fructose 6-phosphate => ADP + D-Fructose 1,6-bisphosphate + H+  (cytosol)
   Genes: COBRAProtein182 or COBRAProtein183

4. fructose-bisphosphatase (FBP), EC 3.1.3.11
   D-Fructose 1,6-bisphosphate + H2O => D-Fructose 6-phosphate + Orthophosphate  (cytosol)
   Genes: COBRAProtein180 or COBRAProtein181

5. Glucose-6-phosphate isomerase (2) (PGI2), EC 5.3.1.9
   beta-D-Glucose 6-phosphate <=> D-Fructose 6-phosphate  (cytosol)
   Genes: COBRAProtein179

6. fructose-bisphosphate aldolase (FBA), EC 4.1.2.13
   D-Fructose 1,6-bisphosphate <=> Glycerone phosphate + D-Glyceraldehyde 3-phosphate  (cytosol)
   Genes: COBRAProtein184 or COBRAProtein185

7. triose-phosphate isomerase (TPI), EC 5.3.1.1
   Glycerone phosphate <=> D-Glyceraldehyde 3-phosphate  (cytosol)
   Genes: COBRAProtein186

8. glyceraldehyde-3-phosphate dehydrogenase (GAPDi), EC 1.2.1.12
   D-Glyceraldehyde 3-phosphate + NAD+ + Orthophosphate => 3-Phospho-D-glyceroyl phosphate + H+ + NADH  (cytosol)
   Genes: COBRAProtein188

9. phosphoglycerate kinase (PGK), EC 2.7.2.3
   3-Phospho-D-glycerate + ATP <=> 3-Phospho-D-glyceroyl phosphate + ADP  (cytosol)
   Genes: COBRAProtein189

10. Diphosphoglyceromutase (DPGM), EC 5.4.2.4
   3-Phospho-D-glyceroyl phosphate <=> H+ + 2,3-Disphospho-D-glycerate  (cytosol)
   Genes: COBRAProtein192

11. Sedoheptulose 1,7-bisphosphate D-glyceraldehyde-3-phosphate-lyase (FBA3), EC 4.1.2.13
   Sedoheptulose 1,7-bisphosphate <=> Glycerone phosphate + D-Erythrose 4-phosphate  (cytosol)
   Genes: COBRAProtein184 or COBRAProtein185

12. phosphoglucomutase (PGMT), EC 5.4.2.2
   D-Glucose 1-phosphate <=> D-Glucose 6-phosphate  (cytosol)
   Genes: COBRAProtein194

13. phosphoglycerate mutase (PGM), EC 5.4.2.1
   2-Phospho-D-glycerate <=> 3-Phospho-D-glycerate  (cytosol)
   Genes: COBRAProtein191 or COBRAProtein176 or COBRAProtein192 or COBRAProtein190

14. enolase (ENO), EC 4.2.1.11
   2-Phospho-D-glycerate <=> H2O + Phosphoenolpyruvate  (cytosol)
   Genes: COBRAProtein193

15. pyruvate kinase (PYK), EC 2.7.1.40
   ADP + H+ + Phosphoenolpyruvate => ATP + Pyruvate  (cytosol)
   Genes: COBRAProtein452 or COBRAProtein453

16. pyruvate dehydrogenase (lipoamide) (PDHa), EC 1.2.4.1
   H+ + Pyruvate + Lipoamide => CO2 + S-Acetyldihydrolipoamide  (cytosol)
   Genes: COBRAProtein454

17. pyruvate dehydrogenase (dihydrolipoamide) reversible (PDHbr), EC 2.3.1.12
   CoA + S-Acetyldihydrolipoamide <=> Acetyl-CoA + Dihydrolipoamide  (cytosol)
   Genes: COBRAProtein455

18. dihydrolipoylprotein:NAD+ oxidoreductase (PDHcr), EC 1.8.1.4
   NAD+ + Dihydrolipoamide <=> H+ + NADH + Lipoamide  (cytosol)
   Genes: COBRAProtein456

19. pyruvate kinase(2) (PYK2), EC 2.7.1.40
   H+ + Phosphoenolpyruvate + UDP => Pyruvate + UTP  (cytosol)
   Genes: COBRAProtein452 or COBRAProtein453

20. pyruvate kinase(5) (PYK5), EC 2.7.1.40
   H+ + Phosphoenolpyruvate + IDP => Pyruvate + ITP  (cytosol)
   Genes: COBRAProtein452 or COBRAProtein453

21. phosphofructokinase (s7p) (PFK_3), EC 2.7.1.11
   ATP + Sedoheptulose 7-phosphate => ADP + H+ + Sedoheptulose 1,7-bisphosphate  (cytosol)
   Genes: COBRAProtein182 or COBRAProtein183

22. aldehyde dehydrogenase (acetaldehyde, NAD) (ALDD2xr), EC 1.2.1.3
   Acetaldehyde + H2O + NAD+ <=> Acetate + 2 H+ + NADH  (cytosol)
   Genes: COBRAProtein117

23. acetyl-CoA synthetase (ACS), EC 6.2.1.1
   Acetate + ATP + CoA => Acetyl-CoA + AMP + Diphosphate  (cytosol)
   Genes: COBRAProtein458

24. alcohol dehydrogenase (ethanol, NADP) (ALCD2yi), EC 1.1.1.2
   Acetaldehyde + H+ + NADPH => Ethanol + NADP+  (cytosol)
   Genes: COBRAProtein213

25. beta-phosphoglucomutase (BPGMT), EC 5.4.2.6
   beta-D-Glucose 1-phosphate => beta-D-Glucose 6-phosphate  (cytosol)
   Genes: COBRAProtein782

26. Glucokinase (GLUK_syn), EC 2.7.1.1
   ATP + beta-D-Glucose => ADP + beta-D-Glucose 6-phosphate + H+  (cytosol)
   Genes: COBRAProtein177

27. glycerate kinase (3PG production) (GLYCK), EC 2.7.1.31
   ATP + D-Glycerate => 3-Phospho-D-glycerate + ADP + H+  (cytosol)
   Genes: COBRAProtein159

28. Phosphofructokinase (2) (PFK_2), EC 2.7.1.11
   ATP + D-Tagatose 6-phosphate => ADP + H+ + D-Tagatose 1,6-biphosphate  (cytosol)
   Genes: COBRAProtein183

Genes: COBRAProtein177, COBRAProtein178, COBRAProtein179, COBRAProtein180, COBRAProtein181, COBRAProtein182, COBRAProtein183, COBRAProtein184, COBRAProtein185, COBRAProtein186, COBRAProtein188, COBRAProtein189, COBRAProtein191, COBRAProtein176, COBRAProtein192, COBRAProtein190, COBRAProtein193, COBRAProtein194, COBRAProtein452, COBRAProtein453, COBRAProtein458, COBRAProtein117, COBRAProtein213, COBRAProtein782, COBRAProtein159, COBRAProtein454, COBRAProtein455, COBRAProtein456